One subsystem of 2775506928_genes (wtscott31/megasphaera-mjr8396c-gem), a genome-scale metabolic model of Megasphaera sp. MJR8396C: 14 reactions and 10 genes.

1. 2-Methyl-3-oxopropanoate:NAD+ oxidoreductase (CoA-propanoylating), EC 1.2.1.27
   NAD + CoA + 3-Oxo-2-methylpropanoate -> CO2 + NADH + Propionyl-CoA  (cytosol)
   Genes: 2776383028

2. L-Leucine:2-oxoglutarate aminotransferase, EC 2.6.1.6, 2.6.1.42
   2-Oxoglutarate + L-Leucine <-> L-Glutamate + 4MOP  (cytosol)

3. L-Valine:2-oxoglutarate aminotransferase, EC 2.6.1.6, 2.6.1.42
   2-Oxoglutarate + L-Valine <-> L-Glutamate + 3-Methyl-2-oxobutanoate  (cytosol)

4. L-Isoleucine:2-oxoglutarate aminotransferase, EC 2.6.1.6, 2.6.1.42
   2-Oxoglutarate + L-Isoleucine <-> L-Glutamate + 3MOP  (cytosol)

5. isobutyryl-CoA dehydrogenase, EC 1.3.8.5
   H+ + FAD + Isobutyryl-CoA <-> FADH2 + Methacrylyl-CoA  (cytosol)
   Genes: 2776381470 or 2776381647 or 2776382342 or 2776382577 or 2776383301 or 2776383347 or 2776383399

6. (S)-3-Hydroxyisobutyryl-CoA hydro-lyase, EC 4.2.1.150
   H2O + Methacrylyl-CoA <-> (S)-3-Hydroxyisobutyryl-CoA  (cytosol)
   Genes: 2776381616

7. (S)-3-Hydroxybutanoyl-CoA hydro-lyase, EC 4.2.1.55
   (S)-3-Hydroxybutyryl-CoA <-> H2O + Crotonyl-CoA  (cytosol)
   Genes: 2776381616

8. (3R)-3-Hydroxybutanoyl-CoA hydro-lyase, EC 4.2.1.55
   (R)-3-Hydroxybutanoyl-CoA <-> H2O + Crotonyl-CoA  (cytosol)
   Genes: 2776381616

9. rxn03874, EC 4.2.1.55
   H2O + H+ + Crotonyl-CoA <-> 3-Hydroxybutanoyl-CoA  (cytosol)
   Genes: 2776381616

10. 3-Oxopropanoate:NAD+ oxidoreductase (decarboxylating, CoA-acetylating), EC 1.2.1.27
   H2O + NAD + CoA + 3-Oxo-2-methylpropanoate -> H+ + NADH + H2CO3 + Propionyl-CoA  (cytosol)
   Genes: 2776383028

11. 3-Hydroxy-2-methylpropanoate:NAD+ oxidoreductase, EC 1.1.1.35
   NAD + (2R)-3-hydroxy-2-methylpropanoate <-> H+ + NADH + (2S)-2-methyl-3-oxopropanoate  (cytosol)
   Genes: 2776381615

12. (S)-Methylmalonate semialdehyde:NAD+ oxidoreductase (CoA-propanoylating), EC 1.2.1.27
   NAD + CoA + (2S)-2-methyl-3-oxopropanoate -> CO2 + NADH + Propionyl-CoA  (cytosol)
   Genes: 2776383028

13. 2-methyl-branched-chain-acyl-CoA:NAD+ 2-oxidoreductase, EC 1.3.8.5
   H+ + NADH + Tiglyl-CoA -> NAD + 2-Methylbutyryl-CoA  (cytosol)
   Genes: 2776381470 or 2776381647 or 2776382342 or 2776382577 or 2776383301 or 2776383347 or 2776383399

14. Branched-chain acyl-CoA dehydrogenase, EC 1.3.8.5
   H+ + FAD + 2-Methylbutyryl-CoA <-> FADH2 + Tiglyl-CoA  (cytosol)
   Genes: 2776381470 or 2776381647 or 2776382342 or 2776382577 or 2776383301 or 2776383347 or 2776383399

Subsystem: L-valine degradation I